Cardiolipin Biosynthesis CL(14:0/16:0/18:2(9Z,11Z)/i-21:0) (SMP0199799)

Organism: Homo sapiens
Category: Metabolite Pathway / Metabolic

Description:
Cardiolipin (CL) is an important component of the inner mitochondrial membrane where it constitutes about 20% of the total lipid composition. It is essential for the optimal function of numerous enzymes that are involved in mitochondrial energy metabolism (Wikipedia). Cardiolipin biosynthesis occurs mainly in the mitochondria, but there also exists an alternative synthesis route for CDP-diacylglycerol that takes place in the endoplasmic reticulum. This second route may supplement this pathway. All membrane-localized enzymes are coloured dark green in the image. First, dihydroxyacetone phosphate (or glycerone phosphate) from glycolysis is used by the cytosolic enzyme glycerol-3-phosphate dehydrogenase [NAD(+)] to synthesize sn-glycerol 3-phosphate. Second, the mitochondrial outer membrane enzyme glycerol-3-phosphate acyltransferase esterifies an acyl-group to the sn-1 position of sn-glycerol 3-phosphate to form 1-acyl-sn-glycerol 3-phosphate (lysophosphatidic acid or LPA). Third, the enzyme 1-acyl-sn-glycerol-3-phosphate acyltransferase converts LPA into phosphatidic acid (PA or 1,2-diacyl-sn-glycerol 3-phosphate) by esterifying an acyl-group to the sn-2 position of the glycerol backbone. PA is then transferred to the inner mitochondrial membrane to continue cardiolipin synthesis. Fourth, magnesium-dependent phosphatidate cytidylyltransferase catalyzes the conversion of PA into CDP-diacylglycerol. Fifth, CDP-diacylglycerol--glycerol-3-phosphate 3-phosphatidyltransferase synthesizes phosphatidylglycerophosphate (PGP). Sixth, phosphatidylglycerophosphatase and protein-tyrosine phosphatase dephosphorylates PGP to form phosphatidylglycerol (PG). Last, cardiolipin synthase catalyzes the synthesis of cardiolipin by transferring a phosphatidyl group from a second CDP-diacylglycerol to PG. It requires a divalent metal cation cofactor.

Reactions among these elements:
1. Dihydroxyacetone phosphate + NADH => Glycerol 3-phosphate + NAD; enzyme: Glycerol-3-phosphate dehydrogenase [NAD(+)], cytoplasmic (GPD1)
2. CDP-DG(14:0/16:0) + Glycerol 3-phosphate => PGP(14:0/16:0) + Cytidine monophosphate; enzyme: CDP-diacylglycerol--glycerol-3-phosphate 3-phosphatidyltransferase, mitochondrial
3. Tetradecanoyl-CoA  + Glycerol 3-phosphate => Coenzyme A + LysoPA(14:0/0:0); enzyme: Glycerol-3-phosphate acyltransferase (GPAM), glycerol-3-phosphate acyltransferase

Proteins:
Glycerol-3-phosphate dehydrogenase [NAD(+)], cytoplasmic (GPD1, P21695); 1-Acyl-sn-glycerol-3-phosphate acyltransferase epsilon (AGPAT5, Q9NUQ2); Phosphatidate cytidylyltransferase 2 (CDS2, O95674); CDP-diacylglycerol--glycerol-3-phosphate 3-phosphatidyltransferase, mitochondrial (PGS1, Q32NB8); Phosphatidylglycerophosphatase and protein-tyrosine phosphatase 1 (PTPMT1, Q8WUK0); Cardiolipin synthase (CRLS1, Q9UJA2); Glycerol-3-phosphate acyltransferase

Genes in the diagram:
GPAM

Metabolites:
CDP-DG(14:0/16:0); CDP-DG(18:2(9Z,11Z)/i-21:0); Coenzyme A; Cytidine monophosphate; Cytidine triphosphate; Dihydroxyacetone phosphate; Glycerol 3-phosphate; Hydrogen Ion; LysoPA(14:0/0:0); NAD; NADH; PA(14:0/16:0); PG(16:0/16:0); PGP(14:0/16:0); Phosphate; Pyrophosphate; Tetradecanoyl-CoA ; Water

References:
PMID 16678169, PMID 21173190, PMID 22409430, PMID 16460752, PMID 24549054, PMID 7772607, PMID 14702039, PMID 17974005